Folate biosynthesis in an organism or community that the file does not name
Subsystem of bin58.mdl (vicru93/Community-scale-metabolic-modelling-in-AD), a genome-scale metabolic model of an organism or community that the file does not name. It holds 10 reactions and 11 genes.
The model file names no subsystems; reactions are grouped by the subsystem or pathway that their identifiers have in BiGG, VMH, KEGG or MetaCyc, so a group may be only a fragment of its pathway.

- ATP + 6-hydroxymethyl dihydropterin → AMP + H+ + 2-Amino-4-hydroxy-6-hydroxymethyl-7-8-dihydropteridinediphosphate in the cytosol. ATP:2-amino-4-hydroxy-6-hydroxymethyl-7,8-dihydropteridine 6'-pyrophosphotransferase (EC 2.7.6.3), encoded by bin58.fa_assembly.RAST.CDS.869 and bin58.fa_assembly.RAST.CDS.869_mRNA.
- ABEE + 2-Amino-4-hydroxy-6-hydroxymethyl-7-8-dihydropteridinediphosphate → PPi + H+ + Dihydropteroate in the cytosol. 2-amino-4-hydroxy-6-hydroxymethyl-7,8-dihydropteridine-diphosphate:4-aminobenzoate 2-amino-4-hydroxydihydropteridine-6-methenyltransferase (EC 2.5.1.15), encoded by (bin58.fa_assembly.RAST.CDS.871 and bin58.fa_assembly.RAST.CDS.871_mRNA) or (bin58.fa_assembly.RAST.CDS.869 and bin58.fa_assembly.RAST.CDS.869_mRNA).
- ABEE + 6-hydroxymethyl dihydropterin ⇌ H2O + Dihydropteroate in the cytosol. 2-amino-4-hydroxy-6-hydroxymethyl-7,8-dihydropteridine:4-aminobenzoate 2-amino-4-hydroxydihydropteridine-6-methenyltransferase (EC 2.5.1.15), encoded by (bin58.fa_assembly.RAST.CDS.871 and bin58.fa_assembly.RAST.CDS.871_mRNA) or (bin58.fa_assembly.RAST.CDS.869 and bin58.fa_assembly.RAST.CDS.869_mRNA).
- ATP + L-Glutamate + Dihydropteroate → ADP + Phosphate + H+ + Dihydrofolate in the cytosol. 7,8-dihydropteroate:L-glutamate ligase (ADP-forming) (EC 6.3.2.12, 6.3.2.17), encoded by bin58.fa_assembly.RAST.CDS.572.
- H2O + GTP → Formamidopyrimidine nucleoside triphosphate in the cytosol. GTP 8,9-hydrolase (EC 3.5.4.16), encoded by bin58.fa_assembly.RAST.CDS.329.
- H2O + Formamidopyrimidine nucleoside triphosphate ⇌ Formate + H+ + 2,5-Diaminopyrimidine nucleoside triphosphate in the cytosol. formamidopyrimidine nucleoside triphosphate amidohydrolase (EC 3.5.4.16), encoded by bin58.fa_assembly.RAST.CDS.329.
- 2,5-Diaminopyrimidine nucleoside triphosphate ⇌ 2,5-Diamino-6-(5'-triphosphoryl-3',4'-trihydroxy-2'-oxopentyl)- amino-4-oxopyrimidine in the cytosol. 2,5-Diaminopyrimidine nucleoside triphosphate mutase (EC 3.5.4.16), encoded by bin58.fa_assembly.RAST.CDS.329.
- 2,5-Diamino-6-(5'-triphosphoryl-3',4'-trihydroxy-2'-oxopentyl)- amino-4-oxopyrimidine → H2O + 7,8-Dihydroneopterin 3'-triphosphate in the cytosol. 2-Amino-4-hydroxy-6-(erythro-1,2,3-trihydroxypropyl) dihydropteridine triphosphate hydrolase (EC 3.5.4.16), encoded by bin58.fa_assembly.RAST.CDS.329 or bin58.fa_assembly.RAST.CDS.449.
- 3 H2O + 7,8-Dihydroneopterin 3'-triphosphate → 3 Phosphate + 3 H+ + Dihydroneopterin in the cytosol. 2-Amino-4-hydroxy-6-(erythro-1,2,3-trihydroxypropyl) dihydropteridine triphosphate phosphohydrolase (alkaline optimum) (EC 3.1.3.1), encoded by (bin58.fa_assembly.RAST.CDS.2341 and bin58.fa_assembly.RAST.CDS.2341_mRNA) or (bin58.fa_assembly.RAST.CDS.872 and bin58.fa_assembly.RAST.CDS.872_mRNA).
- ATP + L-Glutamate + Tetrahydrofolate → ADP + Phosphate + H+ + THF-L-glutamate in the cytosol. Tetrahydrofolate:L-glutamate gamma-ligase (ADP-forming) (EC 6.3.2.17), encoded by bin58.fa_assembly.RAST.CDS.572.

Genes: bin58.fa_assembly.RAST.CDS.871, bin58.fa_assembly.RAST.CDS.871_mRNA, bin58.fa_assembly.RAST.CDS.869, bin58.fa_assembly.RAST.CDS.869_mRNA, bin58.fa_assembly.RAST.CDS.329, bin58.fa_assembly.RAST.CDS.449, bin58.fa_assembly.RAST.CDS.2341, bin58.fa_assembly.RAST.CDS.2341_mRNA, bin58.fa_assembly.RAST.CDS.872, bin58.fa_assembly.RAST.CDS.872_mRNA, bin58.fa_assembly.RAST.CDS.572